One subsystem of ecModel_batch (SysBioChalmers/EnzymeConstrained_humanModels), a genome-scale metabolic model of Homo sapiens: 24 reactions and 3 genes.

- CoA + GTP + itaconate → pmet_HMR_8662 in the mitochondria. (arm), encoded by (SUCLG1 and SUCLG2) or (SUCLA2 and SUCLG1).
- pmet_HMR_8662 [mitochondria] + 1.6947e-05 prot_P53597 [extracellular] + 1.6947e-05 prot_Q96I99 [extracellular] → GDP [mitochondria] + itaconyl-CoA [mitochondria] + Pi [mitochondria]. (No1), encoded by SUCLG1 and SUCLG2.
- ADP + itaconyl-CoA + Pi → pmet_HMR_8663 in the mitochondria. (arm), encoded by (SUCLG1 and SUCLG2) or (SUCLA2 and SUCLG1).
- 1.6947e-05 prot_P53597 [extracellular] + 1.6947e-05 prot_Q96I99 [extracellular] + pmet_HMR_8663 [mitochondria] → ATP [mitochondria] + CoA [mitochondria] + itaconate [mitochondria]. (No1), encoded by SUCLG1 and SUCLG2.
- ATP + CoA + itaconate → pmet_HMR_8663_REV in the mitochondria. (reversible) (arm), encoded by (SUCLG1 and SUCLG2) or (SUCLA2 and SUCLG1).
- 1.6947e-05 prot_P53597 [extracellular] + 1.6947e-05 prot_Q96I99 [extracellular] + pmet_HMR_8663_REV [mitochondria] → ADP [mitochondria] + itaconyl-CoA [mitochondria] + Pi [mitochondria]. (reversible) (No1), encoded by SUCLG1 and SUCLG2.
- GDP + itaconyl-CoA + Pi → pmet_HMR_8662_REV in the mitochondria. (reversible) (arm), encoded by (SUCLG1 and SUCLG2) or (SUCLA2 and SUCLG1).
- 1.6947e-05 prot_P53597 [extracellular] + 1.6947e-05 prot_Q96I99 [extracellular] + pmet_HMR_8662_REV [mitochondria] → CoA [mitochondria] + GTP [mitochondria] + itaconate [mitochondria]. (reversible) (No1), encoded by SUCLG1 and SUCLG2.
- 9.9206e-07 prot_P53597 [extracellular] + 9.9206e-07 prot_Q9P2R7 [extracellular] + pmet_HMR_8662_REV [mitochondria] → CoA [mitochondria] + GTP [mitochondria] + itaconate [mitochondria]. (reversible) (No2), encoded by SUCLA2 and SUCLG1.
- 4.7241e-06 prot_P53597 [extracellular] + 4.7241e-06 prot_Q9P2R7 [extracellular] + pmet_HMR_8663_REV [mitochondria] → ADP [mitochondria] + itaconyl-CoA [mitochondria] + Pi [mitochondria]. (reversible) (No2), encoded by SUCLA2 and SUCLG1.
- 1.2626e-05 prot_P53597 [extracellular] + 1.2626e-05 prot_Q9P2R7 [extracellular] + pmet_HMR_8663 [mitochondria] → ATP [mitochondria] + CoA [mitochondria] + itaconate [mitochondria]. (No2), encoded by SUCLA2 and SUCLG1.
- pmet_HMR_8662 [mitochondria] + 6.8927e-06 prot_P53597 [extracellular] + 6.8927e-06 prot_Q9P2R7 [extracellular] → GDP [mitochondria] + itaconyl-CoA [mitochondria] + Pi [mitochondria]. (No2), encoded by SUCLA2 and SUCLG1.
- ADP + mesaconyl-CoA + Pi → pmet_HMR_8667 in the mitochondria. (arm), encoded by (SUCLG1 and SUCLG2) or (SUCLA2 and SUCLG1).
- 1.6947e-05 prot_P53597 [extracellular] + 1.6947e-05 prot_Q96I99 [extracellular] + pmet_HMR_8667 [mitochondria] → ATP [mitochondria] + CoA [mitochondria] + mesaconate [mitochondria]. (No1), encoded by SUCLG1 and SUCLG2.
- CoA + GTP + mesaconate → pmet_HMR_8668 in the mitochondria. (arm), encoded by (SUCLG1 and SUCLG2) or (SUCLA2 and SUCLG1).
- 1.6947e-05 prot_P53597 [extracellular] + 1.6947e-05 prot_Q96I99 [extracellular] + pmet_HMR_8668 [mitochondria] → GDP [mitochondria] + mesaconyl-CoA [mitochondria] + Pi [mitochondria]. (No1), encoded by SUCLG1 and SUCLG2.
- GDP + mesaconyl-CoA + Pi → pmet_HMR_8668_REV in the mitochondria. (reversible) (arm), encoded by (SUCLG1 and SUCLG2) or (SUCLA2 and SUCLG1).
- 1.6947e-05 prot_P53597 [extracellular] + 1.6947e-05 prot_Q96I99 [extracellular] + pmet_HMR_8668_REV [mitochondria] → CoA [mitochondria] + GTP [mitochondria] + mesaconate [mitochondria]. (reversible) (No1), encoded by SUCLG1 and SUCLG2.
- ATP + CoA + mesaconate → pmet_HMR_8667_REV in the mitochondria. (reversible) (arm), encoded by (SUCLG1 and SUCLG2) or (SUCLA2 and SUCLG1).
- 1.6947e-05 prot_P53597 [extracellular] + 1.6947e-05 prot_Q96I99 [extracellular] + pmet_HMR_8667_REV [mitochondria] → ADP [mitochondria] + mesaconyl-CoA [mitochondria] + Pi [mitochondria]. (reversible) (No1), encoded by SUCLG1 and SUCLG2.
- 4.7241e-06 prot_P53597 [extracellular] + 4.7241e-06 prot_Q9P2R7 [extracellular] + pmet_HMR_8667_REV [mitochondria] → ADP [mitochondria] + mesaconyl-CoA [mitochondria] + Pi [mitochondria]. (reversible) (No2), encoded by SUCLA2 and SUCLG1.
- 9.9206e-07 prot_P53597 [extracellular] + 9.9206e-07 prot_Q9P2R7 [extracellular] + pmet_HMR_8668_REV [mitochondria] → CoA [mitochondria] + GTP [mitochondria] + mesaconate [mitochondria]. (reversible) (No2), encoded by SUCLA2 and SUCLG1.
- 6.8927e-06 prot_P53597 [extracellular] + 6.8927e-06 prot_Q9P2R7 [extracellular] + pmet_HMR_8668 [mitochondria] → GDP [mitochondria] + mesaconyl-CoA [mitochondria] + Pi [mitochondria]. (No2), encoded by SUCLA2 and SUCLG1.
- 1.2626e-05 prot_P53597 [extracellular] + 1.2626e-05 prot_Q9P2R7 [extracellular] + pmet_HMR_8667 [mitochondria] → ATP [mitochondria] + CoA [mitochondria] + mesaconate [mitochondria]. (No2), encoded by SUCLA2 and SUCLG1.

Genes: SUCLG1, SUCLG2, SUCLA2

Subsystem: C5-branched dibasic acid metabolism